One subsystem of Path2Models BMID000000140593, a genome-scale metabolic model of Pusillimonas sp. (strain T7-7): 35 reactions and 33 genes.
The model assigns no subsystems; reactions are grouped by the KEGG pathway of their KEGG reaction, so a group may be only a fragment of its pathway. Arrows are two-way because the pipeline did not curate directions.

1. Palmitoyl-CoA:oxygen 2-oxidoreductase, EC 1.3.3.6, 1.3.8.7, 1.3.8.8, 1.3.8.9, 1.3.99.-, 1.3.99.13, 1.3.99.3
   H(+) + palmitoyl-CoA + FAD <-> H(+) + FADH2 + (E)-hexadec-2-enoyl-CoA  (intracellular)
   Genes: PT7_0045 or PT7_0667 or PT7_1199 or PT7_1904 or PT7_2641 or PT7_2683 or PT7_3493

2. (S)-3-Hydroxyhexadecanoyl-CoA hydro-lyase, EC 4.2.1.17, 4.2.1.74
   H2O + (E)-hexadec-2-enoyl-CoA <-> (S)-3-hydroxypalmitoyl-CoA  (intracellular)
   Genes: PT7_0052 or PT7_2442 or PT7_2884

3. (S)-3-Hydroxyhexadecanoyl-CoA:NAD+ oxidoreductase, EC 1.1.1.211, 1.1.1.35
   H(+) + NADH(2-) + 3-oxopalmitoyl-CoA(4-) <-> NAD(+) + (S)-3-hydroxypalmitoyl-CoA  (intracellular)
   Genes: PT7_2884 or PT7_3150 or PT7_3228

4. (S)-3-Hydroxybutanoyl-CoA:NAD+ oxidoreductase, EC 1.1.1.157, 1.1.1.211, 1.1.1.35
   H(+) + NADH(2-) + acetoacetyl-CoA(4-) <-> (S)-3-hydroxybutanoyl-CoA(4-) + NAD(+)  (intracellular)
   Genes: PT7_2884 or PT7_3150 or PT7_3228 or PT7_0417 or PT7_2424

5. (S)-3-Hydroxybutanoyl-CoA hydro-lyase, EC 4.2.1.-, 4.2.1.116, 4.2.1.17, 4.2.1.55
   H2O + crotonoyl-CoA(4-) <-> (S)-3-hydroxybutanoyl-CoA(4-)  (intracellular)
   Genes: PT7_0052 or PT7_2442 or PT7_2884 or PT7_2644

6. (S)-3-Hydroxybutanoyl-CoA 3-epimerase, EC 5.1.2.3
   (R)-3-hydroxybutanoyl-CoA(4-) <-> (S)-3-hydroxybutanoyl-CoA(4-)  (intracellular)
   Genes: PT7_2884

7. (S)-hydroxyhexanoyl-CoA:NAD+ oxidoreductase, EC 1.1.1.211, 1.1.1.35
   H(+) + NADH(2-) + 3-oxohexanoyl-CoA <-> (S)-3-hydroxyhexanoyl-CoA + NAD(+)  (intracellular)
   Genes: PT7_2884 or PT7_3150 or PT7_3228

8. (S)-Hydroxyhexanoyl-CoA hydro-lyase, EC 4.2.1.-, 4.2.1.17, 4.2.1.74
   H2O + trans-hex-2-enoyl-CoA <-> (S)-3-hydroxyhexanoyl-CoA  (intracellular)
   Genes: PT7_0052 or PT7_2442 or PT7_2884

9. (S)-hydroxyoctanoyl-CoA:NAD+ oxidoreductase, EC 1.1.1.211, 1.1.1.35
   H(+) + NADH(2-) + 3-oxooctanoyl-CoA <-> (S)-3-hydroxyoctanoyl-CoA + NAD(+)  (intracellular)
   Genes: PT7_2884 or PT7_3150 or PT7_3228

10. (S)-Hydroxyoctanoyl-CoA hydro-lyase, EC 4.2.1.17, 4.2.1.74
   H2O + trans-oct-2-enoyl-CoA <-> (S)-3-hydroxyoctanoyl-CoA  (intracellular)
   Genes: PT7_0052 or PT7_2442 or PT7_2884

11. (S)-hydroxydecanoyl-CoA:NAD+ oxidoreductase, EC 1.1.1.211, 1.1.1.35
   H(+) + NADH(2-) + 3-oxodecanoyl-CoA <-> (S)-3-hydroxydecanoyl-CoA + NAD(+)  (intracellular)
   Genes: PT7_2884 or PT7_3150 or PT7_3228

12. (S)-Hydroxydecanoyl-CoA hydro-lyase, EC 4.2.1.17, 4.2.1.74
   H2O + trans-dec-2-enoyl-CoA <-> (S)-3-hydroxydecanoyl-CoA  (intracellular)
   Genes: PT7_0052 or PT7_2442 or PT7_2884

13. (S)-3-hydroxydodecanoyl-CoA:NAD+ oxidoreductase, EC 1.1.1.211, 1.1.1.35
   H(+) + NADH(2-) + 3-oxolauroyl-CoA <-> (S)-3-hydroxylauroyl-CoA + NAD(+)  (intracellular)
   Genes: PT7_2884 or PT7_3150 or PT7_3228

14. (S)-3-Hydroxydodecanoyl-CoA hydro-lyase, EC 4.2.1.17, 4.2.1.74
   H2O + trans-dodec-2-enoyl-CoA(4-) <-> (S)-3-hydroxylauroyl-CoA  (intracellular)
   Genes: PT7_0052 or PT7_2442 or PT7_2884

15. primary_alcohol:NAD+ oxidoreductase, EC 1.1.1.1, 1.1.1.71
   H(+) + NADH(2-) + aldehyde <-> NAD(+) + a primary alcohol  (intracellular)
   Genes: PT7_1582 or PT7_1590 or PT7_2764 or PT7_3278

16. (S)-3-Hydroxytetradecanoyl-CoA:NAD+ oxidoreductase, EC 1.1.1.211, 1.1.1.35
   H(+) + NADH(2-) + 3-oxotetradecanoyl-CoA <-> (S)-3-hydroxytetradecanoyl-CoA + NAD(+)  (intracellular)
   Genes: PT7_2884 or PT7_3150 or PT7_3228

17. (S)-3-Hydroxytetradecanoyl-CoA hydro-lyase, EC 4.2.1.17, 4.2.1.74
   H2O + trans-tetradec-2-enoyl-CoA <-> (S)-3-hydroxytetradecanoyl-CoA  (intracellular)
   Genes: PT7_0052 or PT7_2442 or PT7_2884

18. Aldehyde:NAD+ oxidoreductase, EC 1.2.1.3, 1.2.1.5
   H2O + aldehyde + NAD(+) <-> 2 H(+) + NADH(2-) + fatty acid anion  (intracellular)
   Genes: PT7_1581 or PT7_1592 or PT7_1603 or PT7_2456

19. rubredoxin:NAD+ oxidoreductase, EC 1.18.1.1, 1.18.1.3, 1.18.1.4
   H(+) + 2 a reduced rubredoxin + NAD(+) <-> NADH(2-) + 2 an oxidized rubredoxin  (intracellular)
   Genes: PT7_2669

20. Decanoyl-CoA:(acceptor) 2,3-oxidoreductase, EC 1.3.3.6, 1.3.8.7, 1.3.8.8, 1.3.99.-, 1.3.99.13, 1.3.99.3
   H(+) + FADH2 + trans-dec-2-enoyl-CoA <-> H(+) + decanoyl-CoA + FAD  (intracellular)
   Genes: PT7_0045 or PT7_0667 or PT7_1199 or PT7_1904 or PT7_2641 or PT7_2683 or PT7_3493

21. Decanoyl-CoA:acetyl-CoA C-acyltransferase, EC 2.3.1.155, 2.3.1.16, 2.3.1.9
   CoA + 3-oxolauroyl-CoA <-> acetyl-CoA(4-) + decanoyl-CoA  (intracellular)
   Genes: PT7_3151

22. butanoyl-CoA:acetyl-CoA C-butanoyltransferase, EC 2.3.1.155, 2.3.1.16, 2.3.1.9
   CoA + 3-oxohexanoyl-CoA <-> acetyl-CoA(4-) + butanoyl-CoA  (intracellular)
   Genes: PT7_0495 or PT7_0998 or PT7_2883 or PT7_3027 or PT7_3151

23. Hexanoyl-CoA:acetyl-CoA C-acyltransferase, EC 2.3.1.155, 2.3.1.16, 2.3.1.9
   CoA + 3-oxooctanoyl-CoA <-> acetyl-CoA(4-) + hexanoyl-CoA  (intracellular)
   Genes: PT7_3151

24. Octanoyl-CoA:acetyl-CoA C-acyltransferase, EC 2.3.1.155, 2.3.1.16, 2.3.1.9
   CoA + 3-oxodecanoyl-CoA <-> acetyl-CoA(4-) + octanoyl-CoA(4-)  (intracellular)
   Genes: PT7_3151

25. Lauroyl-CoA:acetyl-CoA C-acyltransferase, EC 2.3.1.155, 2.3.1.16, 2.3.1.9
   CoA + 3-oxotetradecanoyl-CoA <-> acetyl-CoA(4-) + lauroyl-CoA(4-)  (intracellular)
   Genes: PT7_3151

26. myristoyl-CoA:acetylCoA C-myristoyltransferase, EC 2.3.1.155, 2.3.1.16, 2.3.1.9
   CoA + 3-oxopalmitoyl-CoA(4-) <-> acetyl-CoA(4-) + myristoyl-CoA(4-)  (intracellular)
   Genes: PT7_3151

27. Acetyl-CoA:acetyl-CoA C-acetyltransferase, EC 2.3.1.16, 2.3.1.9
   CoA + acetoacetyl-CoA(4-) <-> 2 acetyl-CoA(4-)  (intracellular)
   Genes: PT7_0495 or PT7_0998 or PT7_2883 or PT7_3027

28. Tetradecanoyl-CoA:(acceptor) 2,3-oxidoreductase, EC 1.3.3.6, 1.3.8.7, 1.3.8.8, 1.3.8.9, 1.3.99.-, 1.3.99.13, 1.3.99.3
   H(+) + myristoyl-CoA(4-) + FAD <-> H(+) + FADH2 + trans-tetradec-2-enoyl-CoA  (intracellular)
   Genes: PT7_0045 or PT7_0667 or PT7_1199 or PT7_1904 or PT7_2641 or PT7_2683 or PT7_3493

29. Lauroyl-CoA:(acceptor) 2,3-oxidoreductase, EC 1.3.3.6, 1.3.8.7, 1.3.8.8, 1.3.99.-, 1.3.99.13, 1.3.99.3
   H(+) + lauroyl-CoA(4-) + FAD <-> H(+) + FADH2 + trans-dodec-2-enoyl-CoA(4-)  (intracellular)
   Genes: PT7_0045 or PT7_0667 or PT7_1199 or PT7_1904 or PT7_2641 or PT7_2683 or PT7_3493

30. Octanoyl-CoA:oxygen 2-oxidoreductase, EC 1.3.3.6, 1.3.8.7, 1.3.8.8, 1.3.99.-, 1.3.99.13, 1.3.99.3
   H(+) + octanoyl-CoA(4-) + FAD <-> H(+) + FADH2 + trans-oct-2-enoyl-CoA  (intracellular)
   Genes: PT7_0045 or PT7_0667 or PT7_1199 or PT7_1904 or PT7_2641 or PT7_2683 or PT7_3493

31. Hexanoyl-CoA:(acceptor) 2,3-oxidoreductase, EC 1.3.3.6, 1.3.8.1, 1.3.8.7, 1.3.8.8, 1.3.99.-, 1.3.99.13, 1.3.99.2, 1.3.99.3
   H(+) + FADH2 + trans-hex-2-enoyl-CoA <-> H(+) + hexanoyl-CoA + FAD  (intracellular)
   Genes: PT7_0045 or PT7_0667 or PT7_1199 or PT7_1904 or PT7_2641 or PT7_2683 or PT7_3493

32. Butanoyl-CoA:oxygen 2-oxidoreductase, EC 1.3.3.6, 1.3.8.1, 1.3.8.7, 1.3.99.-, 1.3.99.2, 1.3.99.3
   H(+) + crotonoyl-CoA(4-) + FADH2 <-> H(+) + butanoyl-CoA + FAD  (intracellular)
   Genes: PT7_0045 or PT7_0667 or PT7_1199 or PT7_1904 or PT7_2641 or PT7_2683 or PT7_3493

33. cis,cis-3,6-Dodecadienoyl-CoA delta3-cis-delta2-trans-isomerase, EC 5.3.3.8
   trans,cis-Lauro-2,6-dienoyl-CoA <-> cis,cis-3,6-Dodecadienoyl-CoA  (intracellular)
   Genes: PT7_2884

34. Glutaryl-CoA:(acceptor) 2,3-oxidoreductase (decarboxylating), EC 1.3.8.6, 1.3.99.7
   H(+) + CO(2) + crotonoyl-CoA(4-) + FADH2 <-> 2 H(+) + glutaryl-CoA(5-) + FAD  (intracellular)
   Genes: PT7_2039

35. Palmitate:CoA ligase (AMP-forming), EC 6.2.1.12, 6.2.1.3
   diphosphate(3-) + AMP + palmitoyl-CoA <-> palmitate + CoA + ATP  (intracellular)
   Genes: PT7_1306 or PT7_2583 or PT7_2885

Genes: PT7_0045, PT7_0667, PT7_1199, PT7_1904, PT7_2641, PT7_2683, PT7_3493, PT7_2884, PT7_3150, PT7_3228, PT7_0417, PT7_2424, PT7_0052, PT7_2442, PT7_2644, PT7_0495, PT7_0998, PT7_2883, PT7_3027, PT7_3151, PT7_1582, PT7_1590, PT7_2764, PT7_3278, PT7_2039, PT7_1581, PT7_1592, PT7_1603, PT7_2456, PT7_1306, PT7_2583, PT7_2885, PT7_2669

Subsystem: Fatty acid degradation